Lipoic acid metabolism - Streptococcus pneumoniae G54 (serotype 19F)
KEGG pathway spx00785
Organism: Streptococcus pneumoniae G54 (serotype 19F) (Prokaryotes > Bacteria > Bacilli > Streptococcus)
Projected from a reference pathway through KEGG orthologs, so not all of it need apply to this organism.
Class: Metabolism > Metabolism of cofactors and vitamins

Pyruvate oxidation, pyruvate => acetyl-CoA (module M00307, complete in this genome)
(1) Pyruvate + Thiamin diphosphate => 2-(alpha-Hydroxyethyl)thiamine diphosphate. Pyruvate + Thiamin diphosphate <=> 2-(alpha-Hydroxyethyl)thiamine diphosphate + CO2 (R00014, EC 1.2.4.1). Catalysed by pyruvate dehydrogenase E1 component subunit alpha: SPG_1065; pyruvate dehydrogenase E1 component subunit beta: SPG_1064.
(2) 2-(alpha-Hydroxyethyl)thiamine diphosphate + Enzyme N6-(lipoyl)lysine <=> [Dihydrolipoyllysine-residue acetyltransferase] S-acetyldihydrolipoyllysine + Thiamin diphosphate (R03270, EC 1.2.4.1). Catalysed by pyruvate dehydrogenase E1 component subunit alpha: SPG_1065; pyruvate dehydrogenase E1 component subunit beta: SPG_1064.
(3) [Dihydrolipoyllysine-residue acetyltransferase] S-acetyldihydrolipoyllysine => Acetyl-CoA + Enzyme N6-(dihydrolipoyl)lysine. Acetyl-CoA + Enzyme N6-(dihydrolipoyl)lysine <=> CoA + [Dihydrolipoyllysine-residue acetyltransferase] S-acetyldihydrolipoyllysine (R02569, EC 2.3.1.12). Catalysed by pyruvate dehydrogenase E2 component (dihydrolipoyllysine-residue acetyltransferase): SPG_1063.
* Alternative to steps 1-3: Pyruvate => Acetyl-CoA. Pyruvate + CoA + NAD+ <=> Acetyl-CoA + CO2 + NADH + H+ (R00209, EC 1.2.1.104). Catalysed by pyruvate dehydrogenase E1 component subunit alpha: SPG_1065; pyruvate dehydrogenase E1 component subunit beta: SPG_1064; dihydrolipoyl dehydrogenase: lpdA (SPG_1062); pyruvate dehydrogenase E2 component (dihydrolipoyllysine-residue acetyltransferase): SPG_1063.
(4) Enzyme N6-(dihydrolipoyl)lysine <=> Enzyme N6-(lipoyl)lysine. Enzyme N6-(dihydrolipoyl)lysine + NAD+ <=> Enzyme N6-(lipoyl)lysine + NADH + H+ (R07618, EC 1.8.1.4). Catalysed by dihydrolipoyl dehydrogenase: lpdA.

Further reactions
* Dihydrolipoylprotein <=> Lipoylprotein. Dihydrolipoylprotein + NAD+ <=> Lipoylprotein + NADH + H+ (R03815, EC 1.8.1.4). Catalysed by dihydrolipoyl dehydrogenase: lpdA.
* (R)-Lipoate => Lipoyl-AMP. ATP + (R)-Lipoate <=> Diphosphate + Lipoyl-AMP (R07770, EC 6.3.1.20). Catalysed by lipoate---protein ligase: lplA (SPG_1061).
* Octanoic acid => [Lipoyl-carrier protein E2]-N6-octanoyl-L-lysine. ATP + Octanoic acid + Lipoyl-carrier protein E2 <=> [Lipoyl-carrier protein E2]-N6-octanoyl-L-lysine + AMP + Diphosphate (R12429, EC 6.3.1.20). Catalysed by lipoate---protein ligase: lplA.
* (R)-Lipoate => Lipoylprotein. ATP + (R)-Lipoate + Glycine cleavage system H <=> Lipoylprotein + AMP + Diphosphate (R12433, EC 6.3.1.20). Catalysed by lipoate---protein ligase: lplA.
* Dihydrolipoate => Dihydrolipoyl-AMP. ATP + Dihydrolipoate <=> Dihydrolipoyl-AMP + Diphosphate (R12434). Catalysed by lipoate---protein ligase: lplA.
* (R)-Lipoate => Enzyme N6-(lipoyl)lysine. ATP + (R)-Lipoate + Lipoyl-carrier protein E2 <=> Enzyme N6-(lipoyl)lysine + AMP + Diphosphate (R12449, EC 6.3.1.20). Catalysed by lipoate---protein ligase: lplA.

Modules complete in this genome
* Pyruvate oxidation, pyruvate => acetyl-CoA (M00307)
